A KEGG organism pathway
Organism: Clostridium botulinum A3 Loch Maree (Prokaryotes > Bacteria > Clostridia > Clostridium)
Genes are placed on KEGG's reference pathway by orthology. The organism may not use every step.

Reactions
* UDP-N-acetyl-alpha-D-glucosamine => UDP-N-acetyl-3-(1-carboxyvinyl)-D-glucosamine. Phosphoenolpyruvate + UDP-N-acetyl-alpha-D-glucosamine <=> UDP-N-acetyl-3-(1-carboxyvinyl)-D-glucosamine + Orthophosphate (R00660, EC 2.5.1.7). Catalysed by UDP-N-acetylglucosamine 1-carboxyvinyltransferase: murA (CLK_3035), murA (CLK_3334).
* UDP-N-acetyl-3-(1-carboxyvinyl)-D-glucosamine => UDP-N-acetylmuramate. UDP-N-acetylmuramate + NAD+ <=> UDP-N-acetyl-3-(1-carboxyvinyl)-D-glucosamine + NADH + H+ (R03191, EC 1.3.1.98). Catalysed by UDP-N-acetylmuramate dehydrogenase: murB (CLK_2810).
* UDP-N-acetylmuramate => UDP-N-acetylmuramoyl-L-alanine. ATP + UDP-N-acetylmuramate + L-Alanine <=> ADP + Orthophosphate + UDP-N-acetylmuramoyl-L-alanine (R03193, EC 6.3.2.8). Catalysed by UDP-N-acetylmuramate--alanine ligase: murC (CLK_3017).
* UDP-N-acetylmuramoyl-L-alanine => UDP-N-acetylmuramoyl-L-alanyl-D-glutamate. ATP + UDP-N-acetylmuramoyl-L-alanine + D-Glutamate <=> ADP + Orthophosphate + UDP-N-acetylmuramoyl-L-alanyl-D-glutamate (R02783, EC 6.3.2.9). Catalysed by UDP-N-acetylmuramoylalanine--D-glutamate ligase: murD (CLK_2981).
* UDP-N-acetylmuramoyl-L-alanyl-gamma-D-glutamyl-L-lysine + D-Alanyl-D-alanine => UDPMurNAc(oyl-L-Ala-D-gamma-Glu-L-Lys-D-Ala-D-Ala). ATP + UDP-N-acetylmuramoyl-L-alanyl-gamma-D-glutamyl-L-lysine + D-Alanyl-D-alanine <=> ADP + Orthophosphate + UDPMurNAc(oyl-L-Ala-D-gamma-Glu-L-Lys-D-Ala-D-Ala) (R04573, EC 6.3.2.10). Catalysed by UDP-N-acetylmuramoyl-tripeptide--D-alanyl-D-alanine ligase: murF (CLK_0939).
* UDPMurNAc(oyl-L-Ala-D-gamma-Glu-L-Lys-D-Ala-D-Ala) + di-trans,poly-cis-Undecaprenyl phosphate => MurAc(oyl-L-Ala-D-gamma-Glu-L-Lys-D-Ala-D-Ala)-diphospho-undecaprenol. UDPMurNAc(oyl-L-Ala-D-gamma-Glu-L-Lys-D-Ala-D-Ala) + di-trans,poly-cis-Undecaprenyl phosphate <=> UMP + MurAc(oyl-L-Ala-D-gamma-Glu-L-Lys-D-Ala-D-Ala)-diphospho-undecaprenol (R05629, EC 2.7.8.13). Catalysed by phospho-N-acetylmuramoyl-pentapeptide-transferase: mraY (CLK_0304), mraY (CLK_0940).
* MurAc(oyl-L-Ala-D-gamma-Glu-L-Lys-D-Ala-D-Ala)-diphospho-undecaprenol => Undecaprenyl-diphospho-N-acetylmuramoyl-(N-acetylglucosamine)-L-alanyl-gamma-D-glutamyl-L-lysyl-D-alanyl-D-alanine. MurAc(oyl-L-Ala-D-gamma-Glu-L-Lys-D-Ala-D-Ala)-diphospho-undecaprenol + UDP-N-acetyl-alpha-D-glucosamine <=> Undecaprenyl-diphospho-N-acetylmuramoyl-(N-acetylglucosamine)-L-alanyl-gamma-D-glutamyl-L-lysyl-D-alanyl-D-alanine + UDP (R05662, EC 2.4.1.227). Catalysed by UDP-N-acetylglucosamine--N-acetylmuramyl-(pentapeptide) pyrophosphoryl-undecaprenol N-acetylglucosamine transferase: murG (CLK_2146).
* Undecaprenyl-diphospho-N-acetylmuramoyl-(N-acetylglucosamine)-L-alanyl-gamma-D-glutamyl-L-lysyl-D-alanyl-D-alanine => Undecaprenyl-diphospho-N-acetylmuramoyl-(N-acetylglucosamine)-L-alanyl-D-isoglutaminyl-L-lysyl-D-alanyl-D-alanine. ATP + Undecaprenyl-diphospho-N-acetylmuramoyl-(N-acetylglucosamine)-L-alanyl-gamma-D-glutamyl-L-lysyl-D-alanyl-D-alanine + Ammonia <=> ADP + Orthophosphate + Undecaprenyl-diphospho-N-acetylmuramoyl-(N-acetylglucosamine)-L-alanyl-D-isoglutaminyl-L-lysyl-D-alanyl-D-alanine (R05030, EC 6.3.5.13). Catalysed by lipid II isoglutaminyl synthase (glutamine-hydrolysing): CLK_3601; lipid II isoglutaminyl synthase (glutamine-hydrolysing): CLK_3602.
* UDP-N-acetylmuramoyl-L-alanyl-D-glutamate => UDP-N-acetylmuramoyl-L-alanyl-gamma-D-glutamyl-meso-2,6-diaminopimelate. ATP + UDP-N-acetylmuramoyl-L-alanyl-D-glutamate + meso-2,6-Diaminoheptanedioate <=> ADP + Orthophosphate + UDP-N-acetylmuramoyl-L-alanyl-gamma-D-glutamyl-meso-2,6-diaminopimelate (R02788, EC 6.3.2.13). Catalysed by UDP-N-acetylmuramoyl-L-alanyl-D-glutamate--2,6-diaminopimelate ligase: murE (CLK_0938).
* UDP-N-acetylmuramoyl-L-alanyl-gamma-D-glutamyl-meso-2,6-diaminopimelate + D-Alanyl-D-alanine => UDP-N-acetylmuramoyl-L-alanyl-D-glutamyl-6-carboxy-L-lysyl-D-alanyl-D-alanine. ATP + UDP-N-acetylmuramoyl-L-alanyl-gamma-D-glutamyl-meso-2,6-diaminopimelate + D-Alanyl-D-alanine <=> ADP + Orthophosphate + UDP-N-acetylmuramoyl-L-alanyl-D-glutamyl-6-carboxy-L-lysyl-D-alanyl-D-alanine (R04617, EC 6.3.2.10). Catalysed by UDP-N-acetylmuramoyl-tripeptide--D-alanyl-D-alanine ligase: murF.
* UDP-N-acetylmuramoyl-L-alanyl-D-glutamyl-6-carboxy-L-lysyl-D-alanyl-D-alanine + di-trans,poly-cis-Undecaprenyl phosphate => Undecaprenyl-diphospho-N-acetylmuramoyl-L-alanyl-D-glutamyl-meso-2,6-diaminopimeloyl-D-alanyl-D-alanine. UDP-N-acetylmuramoyl-L-alanyl-D-glutamyl-6-carboxy-L-lysyl-D-alanyl-D-alanine + di-trans,poly-cis-Undecaprenyl phosphate <=> UMP + Undecaprenyl-diphospho-N-acetylmuramoyl-L-alanyl-D-glutamyl-meso-2,6-diaminopimeloyl-D-alanyl-D-alanine (R05630, EC 2.7.8.13). Catalysed by phospho-N-acetylmuramoyl-pentapeptide-transferase: mraY.
* Undecaprenyl-diphospho-N-acetylmuramoyl-L-alanyl-D-glutamyl-meso-2,6-diaminopimeloyl-D-alanyl-D-alanine => Undecaprenyl-diphospho-N-acetylmuramoyl-(N-acetylglucosamine)-L-alanyl-D-glutamyl-meso-2,6-diaminopimeloyl-D-alanyl-D-alanine. Undecaprenyl-diphospho-N-acetylmuramoyl-L-alanyl-D-glutamyl-meso-2,6-diaminopimeloyl-D-alanyl-D-alanine + UDP-N-acetyl-alpha-D-glucosamine <=> Undecaprenyl-diphospho-N-acetylmuramoyl-(N-acetylglucosamine)-L-alanyl-D-glutamyl-meso-2,6-diaminopimeloyl-D-alanyl-D-alanine + UDP (R05032, EC 2.4.1.227). Catalysed by UDP-N-acetylglucosamine--N-acetylmuramyl-(pentapeptide) pyrophosphoryl-undecaprenol N-acetylglucosamine transferase: murG.
* UDP-N-acetyl-3-(1-carboxyvinyl)-D-glucosamine => UDP-N-acetylmuramate. UDP-N-acetylmuramate + NADP+ <=> UDP-N-acetyl-3-(1-carboxyvinyl)-D-glucosamine + NADPH + H+ (R03192, EC 1.3.1.98). Catalysed by UDP-N-acetylmuramate dehydrogenase: murB.
* D-Alanine <=> D-Alanyl-D-alanine. ATP + 2 D-Alanine <=> ADP + Orthophosphate + D-Alanyl-D-alanine (R01150, EC 6.3.2.4). Catalysed by D-alanine-D-alanine ligase: ddlB (CLK_3656).
* trans,trans-Farnesyl diphosphate => di-trans,poly-cis-Undecaprenyl diphosphate. trans,trans-Farnesyl diphosphate + 8 Isopentenyl diphosphate <=> di-trans,poly-cis-Undecaprenyl diphosphate + 8 Diphosphate (R06447, EC 2.5.1.31). Catalysed by undecaprenyl diphosphate synthase: CLK_0771, uppS (CLK_1807).
* di-trans,poly-cis-Undecaprenyl diphosphate => di-trans,poly-cis-Undecaprenyl phosphate. di-trans,poly-cis-Undecaprenyl diphosphate + H2O <=> di-trans,poly-cis-Undecaprenyl phosphate + Orthophosphate (R05627, EC 3.6.1.27). Catalysed by undecaprenyl-diphosphatase: uppP (CLK_3509), uppP (CLK_3605); undecaprenyl-diphosphatase: CLK_2840.

Other genes on the map
* CLK_2476: penicillin-binding protein, 1A family [K05366; EC 2.4.99.28, 3.4.16.4]
* CLK_A0017: penicillin-binding protein, 1A family [K18770; EC 2.4.99.28, 3.4.16.4]
* CLK_0941: cell cycle protein, FtsW/RodA/SpoVE family [K03588; EC 2.4.99.28]
* CLK_2816: cell cycle protein, FtsW/RodA/SpoVE family [K03588; EC 2.4.99.28]
* rodA (CLK_0013): rod shape-determining protein RodA [K05837; EC 2.4.99.28]
* rodA (CLK_2379): rod shape-determining protein RodA [K05837; EC 2.4.99.28]
* CLK_2383: penicillin-binding protein [K05515; EC 3.4.16.4]
* CLK_0937: stage V sporulation protein D [K08384]
* CLK_2815: penicillin-binding protein [K05364]
* CLK_0847: D-alanyl-D-alanine carboxypeptidase family protein [K07258; EC 3.4.16.4]
* CLK_1239: putative serine-type D-Ala-D-Ala carboxypeptidase [K07258; EC 3.4.16.4]
* dacF (CLK_1245): serine-type D-Ala-D-Ala carboxypeptidase [K07258; EC 3.4.16.4]
* CLK_2363: D-alanyl-D-alanine carboxypeptidase family protein [K07258; EC 3.4.16.4]
* CLK_0007: D-alanyl-D-alanine carboxypeptidase family protein [K07260; EC 3.4.17.14]
* CLK_0478: D-alanyl-D-alanine carboxypeptidase family protein [K07260; EC 3.4.17.14]

This pathway is Peptidoglycan biosynthesis - Clostridium botulinum A3 Loch Maree.
KEGG pathway cbl00550
Class: Metabolism > Glycan biosynthesis and metabolism
